Biosynthesis of unsaturated fatty acids in Pseudomonas putida KT2440
Subsystem of RA5 (SystemsBioinformatics/pub-data), a genome-scale metabolic model of Pseudomonas putida KT2440. It holds 4 reactions and 31 genes.

1. steroyl-CoA,hydrogen-donor:oxygen oxidoreductase, EC 1.14.19.1
   Oxygen + 2 H+ + Stearoyl-CoA + 2 Ferrocytochrome b5 -> 2 H2O + Oleoyl-CoA + 2 Ferricytochrome b5  (system)
   Genes: PP_0217

2. rxn07573, EC 1.1.1.330
   NADPH + H+ + 3-Oxostearoyl-CoA -> NADP+ + 3-Hydroxyoctadecanoyl-CoA  (system)
   Genes: PP_1914 or PP_2783 or PP_1946 or PP_1953 or PP_1852 or PP_3926 or PP_3073 or PP_0581 or PP_2784 or PP_2723 or PP_1817 or PP_3547 or PP_2794 or PP_2002 or PP_1951 or PP_2214 or PP_2503 or PP_2540 or PP_2175 or PP_1708 or PP_1745 or PP_3972 or PP_2881 or PP_1763 or PP_1274 or PP_2737 or PP_2711 or PP_0429 or PP_2989

3. rxn07725, EC 4.2.1.-
   (6Z,9Z,12Z,15Z,18Z,21Z)-3-Hydroxytetracosahexa-6,9,12,15,18,21-enoyl-CoA <-> H2O + (2E,6Z,9Z,12Z,15Z,18Z,21Z)-Tetracosahepta-2,6,9,12,15,18,21-enoyl-CoA  (system)
   Genes: PP_2136

4. rxn07741, EC 4.2.1.-
   (6Z,9Z,12Z,15Z,18Z)-3-Hydroxytetracosapenta-6,9,12,15,18-enoyl-CoA <-> H2O + (2E,6Z,9Z,12Z,15Z,18Z)-Tetracosahexa-2,6,9,12,15,18-enoyl-CoA  (system)
   Genes: PP_2136